EMBL GEMs Virgibacillus massiliensis Vm 5: Murein Biosynthesis
Organism: Virgibacillus massiliensis Vm 5
10 reactions and 6 genes.
The model file names no subsystems; reactions are grouped by the subsystem or pathway that their identifiers have in BiGG, VMH, KEGG or MetaCyc, so a group may be only a fragment of its pathway.

1. Murein D,D-carboxypeptidase (murein5p3p) (periplasm) (MDDCP5pp), EC 3.4.16.4
   H2O + Two linked disacharide pentapeptide and tripeptide murein units (uncrosslinked, middle of chain) → D-Alanine + Two linked disacharide tetrapeptide and tripeptide murein units (uncrosslinked, middle of chain)  (periplasm)
   Genes: WP_021290285.1 or WP_038244610.1

2. Murein polymerizing transglycosylase (MPTG)
   2 Undecaprenyl-diphospho-N-acetylmuramoyl-(N-acetylglucosamine)-L-ala-D-glu-meso-2,6-diaminopimeloyl-D-ala-D-ala [cytosol] → 2 H+ [cytosol] + 2 Undecaprenyl diphosphate [cytosol] + Two linked disacharide pentapeptide murein units (uncrosslinked, middle of chain) [periplasm]
   Genes: WP_021291674.1 or WP_038242146.1 or WP_038245643.1

3. Murein crosslinking transpeptidase 1A:(A2pm->D-ala) (periplasm) (MCTP1App)
   Two linked disacharide pentapeptide murein units (uncrosslinked, middle of chain) → D-Alanine + Two disacharide linked murein units, pentapeptide crosslinked tetrapeptide (A2pm->D-ala) (middle of chain)  (periplasm)
   Genes: WP_021289132.1 or WP_038245643.1

4. Murein D,D-carboxypeptidase (murein5px4p) (periplasm) (MDDCP1pp), EC 3.4.16.4
   H2O + Two disacharide linked murein units, pentapeptide crosslinked tetrapeptide (A2pm->D-ala) (middle of chain) → D-Alanine + Two disacharide linked murein units, tetrapeptide corsslinked tetrapeptide (A2pm->D-ala) (middle of chain)  (periplasm)
   Genes: WP_021290285.1 or WP_038244610.1

5. Murein crosslinking transpeptidase 1B:(A2pm->A2pm) (periplasm) (MCTP1Bpp)
   Two linked disacharide pentapeptide murein units (uncrosslinked, middle of chain) → D-Alanyl-D-alanine + Two disacharide linked murein units, pentapeptide corsslinked tripeptide (A2pm->A2pm) (middle of chain)  (periplasm)
   Genes: WP_021289132.1 or WP_038245643.1

6. Murein D,D-carboxypeptidase (murein5p5p) (periplasm) (MDDCP3pp), EC 3.4.16.4
   H2O + Two linked disacharide pentapeptide murein units (uncrosslinked, middle of chain) → D-Alanine + Two linked disacharide pentapeptide and tetrapeptide murein units (uncrosslinked, middle of chain)  (periplasm)
   Genes: WP_021290285.1 or WP_038244610.1

7. Murein D,D-carboxypeptidase (murein5p4p) (periplasm) (MDDCP4pp), EC 3.4.16.4
   H2O + Two linked disacharide pentapeptide and tetrapeptide murein units (uncrosslinked, middle of chain) → D-Alanine + Two linked disacharide tetrapeptide murein units (uncrosslinked, middle of chain)  (periplasm)
   Genes: WP_021290285.1 or WP_038244610.1

8. Murein polymerizing transglycosylase 2 (three linked units) (MPTG2)
   Undecaprenyl-diphospho-N-acetylmuramoyl-(N-acetylglucosamine)-L-ala-D-glu-meso-2,6-diaminopimeloyl-D-ala-D-ala [cytosol] + Two linked disacharide pentapeptide murein units (uncrosslinked, middle of chain) [periplasm] → H+ [cytosol] + Undecaprenyl diphosphate [cytosol] + Three linked disacharide pentapeptide murein units (uncrosslinked, middle of chain) [periplasm]
   Genes: WP_038245643.1

9. Murein crosslinking transpeptidase 1A:(A2pm->D-ala) (periplasm) (MCTP2App)
   Three linked disacharide pentapeptide murein units (uncrosslinked, middle of chain) → 2 D-Alanine + Three disacharide linked murein units (pentapeptide crosslinked tetrapeptide (A2pm->D-ala) tetrapeptide corsslinked tetrapeptide (A2pm->D-ala)) (middle of chain)  (periplasm)
   Genes: WP_021289132.1 or WP_038245643.1

10. Murein D,D-carboxypeptidase (murein5px4px4p) (periplasm) (MDDCP2pp), EC 3.4.16.4
   H2O + Three disacharide linked murein units (pentapeptide crosslinked tetrapeptide (A2pm->D-ala) tetrapeptide corsslinked tetrapeptide (A2pm->D-ala)) (middle of chain) → D-Alanine + Three disacharide linked murein units (tetrapeptide crosslinked tetrapeptide (A2pm->D-ala) & tetrapeptide corsslinked tetrapeptide (A2pm->D-ala)) (middle of chain)  (periplasm)
   Genes: WP_021290285.1 or WP_038244610.1